Pathway: Metabolic pathways - Bifidobacterium longum subsp. longum GT15 (part 1 of 4)
KEGG pathway blz01100
Organism: Bifidobacterium longum subsp. longum GT15 (Prokaryotes > Bacteria > Actinomycetota > Bifidobacterium)
The steps and any description are KEGG's general ones. This genome's genes are matched to them by orthology.
Only part of this genome's gene assignments is listed here.
Class: Pathway map

Pentose phosphate pathway (Pentose phosphate cycle) (module M00004, complete in this genome):
Step 1: beta-D-Glucose 6-phosphate <=> D-Glucono-1,5-lactone 6-phosphate. beta-D-Glucose 6-phosphate + NADP+ <=> D-Glucono-1,5-lactone 6-phosphate + NADPH + H+ (R02736, EC 1.1.1.363, 1.1.1.49). Catalysed by glucose-6-phosphate 1-dehydrogenase: BLGT_01245. Alternatively: beta-D-Glucose 6-phosphate + NAD+ <=> D-Glucono-1,5-lactone 6-phosphate + NADH + H+ (R10907, EC 1.1.1.363). Catalysed by glucose-6-phosphate 1-dehydrogenase: BLGT_01245.
Step 2: D-Glucono-1,5-lactone 6-phosphate <=> 6-Phospho-D-gluconate. D-Glucono-1,5-lactone 6-phosphate + H2O <=> 6-Phospho-D-gluconate (R02035, EC 3.1.1.31). Catalysed by 6-phosphogluconolactonase: BLGT_01235.
Step 3: 6-Phospho-D-gluconate <=> D-Ribulose 5-phosphate. 6-Phospho-D-gluconate + NADP+ <=> D-Ribulose 5-phosphate + CO2 + NADPH + H+ (R01528, EC 1.1.1.44). Catalysed by 6-phosphogluconate dehydrogenase: BLGT_01230. Alternatively: 6-Phospho-D-gluconate + NAD+ <=> D-Ribulose 5-phosphate + CO2 + NADH + H+ (R10221, EC 1.1.1.343). Catalysed by 6-phosphogluconate dehydrogenase: BLGT_01230.
Step 4: D-Ribulose 5-phosphate <=> D-Xylulose 5-phosphate (R01529, EC 5.1.3.1). Catalysed by ribulose-phosphate 3-epimerase: BLGT_05360.
Step 5: From the product of step 3: D-Ribulose 5-phosphate <=> D-Ribose 5-phosphate. D-Ribose 5-phosphate <=> D-Ribulose 5-phosphate (R01056, EC 5.3.1.6). Catalysed by ribose 5-phosphate isomerase A: BLGT_08755.
Step 6: D-Ribose 5-phosphate + D-Xylulose 5-phosphate <=> Sedoheptulose 7-phosphate + D-Glyceraldehyde 3-phosphate. Sedoheptulose 7-phosphate + D-Glyceraldehyde 3-phosphate <=> D-Ribose 5-phosphate + D-Xylulose 5-phosphate (R01641, EC 2.2.1.1). Catalysed by transketolase: BLGT_05570.
Step 7: Sedoheptulose 7-phosphate + D-Glyceraldehyde 3-phosphate <=> D-Erythrose 4-phosphate + D-Fructose 6-phosphate (R08575, EC 2.2.1.2). Catalysed by transaldolase: BLGT_05575.
Step 8: D-Erythrose 4-phosphate + D-Xylulose 5-phosphate <=> D-Fructose 6-phosphate + D-Glyceraldehyde 3-phosphate. D-Fructose 6-phosphate + D-Glyceraldehyde 3-phosphate <=> D-Erythrose 4-phosphate + D-Xylulose 5-phosphate (R01067, EC 2.2.1.1). Catalysed by transketolase: BLGT_05570.
Step 9: D-Fructose 6-phosphate <=> alpha-D-Glucose 6-phosphate. alpha-D-Glucose 6-phosphate <=> D-Fructose 6-phosphate (R13199, EC 5.3.1.9). Catalysed by glucose-6-phosphate isomerase: BLGT_02180.
Step 10: alpha-D-Glucose 6-phosphate <=> beta-D-Glucose 6-phosphate (R02739, EC 5.1.3.15, 5.3.1.9). Catalysed by glucose-6-phosphate 1-epimerase: BLGT_01115; glucose-6-phosphate isomerase: BLGT_02180.

Valine/isoleucine biosynthesis, pyruvate => valine / 2-oxobutanoate => isoleucine (module M00019, complete in this genome):
Step 1: Pyruvate <=> (S)-2-Acetolactate. (S)-2-Acetolactate + CO2 <=> 2 Pyruvate (R00226, EC 2.2.1.6). Catalysed by acetolactate synthase I/II/III large subunit: BLGT_02050; acetolactate synthase I/III small subunit: BLGT_02045.
Step 2: (S)-2-Acetolactate <=> 3-Hydroxy-3-methyl-2-oxobutanoic acid (R05071, EC 1.1.1.86). Catalysed by ketol-acid reductoisomerase: BLGT_00835, BLGT_00840.
Step 3: 3-Hydroxy-3-methyl-2-oxobutanoic acid => (R)-2,3-Dihydroxy-3-methylbutanoate. (R)-2,3-Dihydroxy-3-methylbutanoate + NADP+ <=> 3-Hydroxy-3-methyl-2-oxobutanoic acid + NADPH + H+ (R04440, EC 1.1.1.86). Catalysed by ketol-acid reductoisomerase: BLGT_00835, BLGT_00840.
* Alternative to steps 2-3: (S)-2-Acetolactate => (R)-2,3-Dihydroxy-3-methylbutanoate. (R)-2,3-Dihydroxy-3-methylbutanoate + NADP+ <=> (S)-2-Acetolactate + NADPH + H+ (R04439, EC 1.1.1.86). Catalysed by ketol-acid reductoisomerase: BLGT_00835, BLGT_00840.
Step 4: (R)-2,3-Dihydroxy-3-methylbutanoate <=> 3-Methyl-2-oxobutanoic acid. (R)-2,3-Dihydroxy-3-methylbutanoate <=> 3-Methyl-2-oxobutanoic acid + H2O (R04441, EC 4.2.1.9). Catalysed by dihydroxy-acid dehydratase: BLGT_07870.
Step 5: 3-Methyl-2-oxobutanoic acid <=> L-Valine. L-Valine + 2-Oxoglutarate <=> 3-Methyl-2-oxobutanoic acid + L-Glutamate (R01214, EC 2.6.1.42). Catalysed by branched-chain amino acid aminotransferase: BLGT_04825.
Step 6: New starting compound: 2-Oxobutanoate <=> (S)-2-Aceto-2-hydroxybutanoate. Pyruvate + 2-Oxobutanoate <=> (S)-2-Aceto-2-hydroxybutanoate + CO2 (R08648, EC 2.2.1.6). Catalysed by acetolactate synthase I/II/III large subunit: BLGT_02050; acetolactate synthase I/III small subunit: BLGT_02045.
Step 7: (S)-2-Aceto-2-hydroxybutanoate <=> (R)-3-Hydroxy-3-methyl-2-oxopentanoate (R05069, EC 1.1.1.86). Catalysed by ketol-acid reductoisomerase: BLGT_00835, BLGT_00840.
Step 8: (R)-3-Hydroxy-3-methyl-2-oxopentanoate => (R)-2,3-Dihydroxy-3-methylpentanoate. (R)-2,3-Dihydroxy-3-methylpentanoate + NADP+ <=> (R)-3-Hydroxy-3-methyl-2-oxopentanoate + NADPH + H+ (R05068, EC 1.1.1.86). Catalysed by ketol-acid reductoisomerase: BLGT_00835, BLGT_00840.
Step 9: (R)-2,3-Dihydroxy-3-methylpentanoate <=> (S)-3-Methyl-2-oxopentanoic acid. (R)-2,3-Dihydroxy-3-methylpentanoate <=> (S)-3-Methyl-2-oxopentanoic acid + H2O (R05070, EC 4.2.1.9). Catalysed by dihydroxy-acid dehydratase: BLGT_07870.
Step 10: (S)-3-Methyl-2-oxopentanoic acid <=> L-Isoleucine. L-Isoleucine + 2-Oxoglutarate <=> (S)-3-Methyl-2-oxopentanoic acid + L-Glutamate (R02199, EC 2.6.1.42). Catalysed by branched-chain amino acid aminotransferase: BLGT_04825.

De novo purine biosynthesis, PRPP + glutamine => IMP (module M00048, complete in this genome):
Step 1: 5-Phospho-alpha-D-ribose 1-diphosphate + L-Glutamine <=> 5-Phosphoribosylamine. 5-Phosphoribosylamine + Diphosphate + L-Glutamate <=> L-Glutamine + 5-Phospho-alpha-D-ribose 1-diphosphate + H2O (R01072, EC 2.4.2.14). Catalysed by amidophosphoribosyltransferase: BLGT_03355.
Step 2: 5-Phosphoribosylamine <=> 5'-Phosphoribosylglycinamide. ATP + 5-Phosphoribosylamine + Glycine <=> ADP + Orthophosphate + 5'-Phosphoribosylglycinamide (R04144, EC 6.3.4.13). Catalysed by phosphoribosylamine---glycine ligase: BLGT_03345.
Step 3: 5'-Phosphoribosylglycinamide <=> 5'-Phosphoribosyl-N-formylglycinamide. Formate + ATP + 5'-Phosphoribosylglycinamide <=> ADP + Orthophosphate + 5'-Phosphoribosyl-N-formylglycinamide (R06974, EC 6.3.1.21). Catalysed by phosphoribosylglycinamide formyltransferase 2: BLGT_03445.
Step 4: 5'-Phosphoribosyl-N-formylglycinamide <=> 2-(Formamido)-N1-(5'-phosphoribosyl)acetamidine. ATP + 5'-Phosphoribosyl-N-formylglycinamide + L-Glutamine + H2O <=> ADP + Orthophosphate + 2-(Formamido)-N1-(5'-phosphoribosyl)acetamidine + L-Glutamate (R04463, EC 6.3.5.3). Catalysed by phosphoribosylformylglycinamidine synthase: BLGT_03430.
Step 5: 2-(Formamido)-N1-(5'-phosphoribosyl)acetamidine <=> Aminoimidazole ribotide. ATP + 2-(Formamido)-N1-(5'-phosphoribosyl)acetamidine <=> ADP + Orthophosphate + Aminoimidazole ribotide (R04208, EC 6.3.3.1). Catalysed by phosphoribosylformylglycinamidine cyclo-ligase: BLGT_03350.
Step 6: Aminoimidazole ribotide <=> 5-Carboxyamino-1-(5-phospho-D-ribosyl)imidazole. ATP + Aminoimidazole ribotide + HCO3- <=> ADP + Orthophosphate + 5-Carboxyamino-1-(5-phospho-D-ribosyl)imidazole (R07404, EC 6.3.4.18). Catalysed by 5-(carboxyamino)imidazole ribonucleotide synthase: BLGT_03315.
Step 7: 5-Carboxyamino-1-(5-phospho-D-ribosyl)imidazole <=> 1-(5-Phospho-D-ribosyl)-5-amino-4-imidazolecarboxylate (R07405, EC 5.4.99.18). Catalysed by 5-(carboxyamino)imidazole ribonucleotide mutase: BLGT_03310.
Step 8: 1-(5-Phospho-D-ribosyl)-5-amino-4-imidazolecarboxylate <=> 1-(5'-Phosphoribosyl)-5-amino-4-(N-succinocarboxamide)-imidazole. ATP + 1-(5-Phospho-D-ribosyl)-5-amino-4-imidazolecarboxylate + L-Aspartate <=> ADP + Orthophosphate + 1-(5'-Phosphoribosyl)-5-amino-4-(N-succinocarboxamide)-imidazole (R04591, EC 6.3.2.6). Catalysed by phosphoribosylaminoimidazole-succinocarboxamide synthase: BLGT_03435.
Step 9: 1-(5'-Phosphoribosyl)-5-amino-4-(N-succinocarboxamide)-imidazole <=> 1-(5'-Phosphoribosyl)-5-amino-4-imidazolecarboxamide. 1-(5'-Phosphoribosyl)-5-amino-4-(N-succinocarboxamide)-imidazole <=> Fumarate + 1-(5'-Phosphoribosyl)-5-amino-4-imidazolecarboxamide (R04559, EC 4.3.2.2). Catalysed by adenylosuccinate lyase: BLGT_07805.
Step 10: 1-(5'-Phosphoribosyl)-5-amino-4-imidazolecarboxamide <=> 1-(5'-Phosphoribosyl)-5-formamido-4-imidazolecarboxamide. 10-Formyltetrahydrofolate + 1-(5'-Phosphoribosyl)-5-amino-4-imidazolecarboxamide <=> Tetrahydrofolate + 1-(5'-Phosphoribosyl)-5-formamido-4-imidazolecarboxamide (R04560, EC 2.1.2.3). Catalysed by phosphoribosylaminoimidazolecarboxamide formyltransferase / IMP cyclohydrolase: purH (BLGT_05460).
Step 11: 1-(5'-Phosphoribosyl)-5-formamido-4-imidazolecarboxamide <=> IMP. IMP + H2O <=> 1-(5'-Phosphoribosyl)-5-formamido-4-imidazolecarboxamide (R01127, EC 3.5.4.10). Catalysed by phosphoribosylaminoimidazolecarboxamide formyltransferase / IMP cyclohydrolase: purH.

Lysine biosynthesis, succinyl-DAP pathway, aspartate => lysine (module M00016, complete in this genome):
Step 1: L-Aspartate <=> 4-Phospho-L-aspartate. ATP + L-Aspartate <=> ADP + 4-Phospho-L-aspartate (R00480, EC 2.7.2.4). Catalysed by aspartate kinase: BLGT_01005.
Step 2: 4-Phospho-L-aspartate <=> L-Aspartate 4-semialdehyde. L-Aspartate 4-semialdehyde + Orthophosphate + NADP+ <=> 4-Phospho-L-aspartate + NADPH + H+ (R02291, EC 1.2.1.11). Catalysed by aspartate-semialdehyde dehydrogenase: BLGT_01015.
Step 3: L-Aspartate 4-semialdehyde <=> (2S,4S)-4-Hydroxy-2,3,4,5-tetrahydrodipicolinate. L-Aspartate 4-semialdehyde + Pyruvate <=> (2S,4S)-4-Hydroxy-2,3,4,5-tetrahydrodipicolinate + H2O (R10147, EC 4.3.3.7). Catalysed by 4-hydroxy-tetrahydrodipicolinate synthase: BLGT_02910.
Step 4: (2S,4S)-4-Hydroxy-2,3,4,5-tetrahydrodipicolinate <=> 2,3,4,5-Tetrahydrodipicolinate. 2,3,4,5-Tetrahydrodipicolinate + NAD+ + H2O <=> (2S,4S)-4-Hydroxy-2,3,4,5-tetrahydrodipicolinate + NADH + H+ (R04198, EC 1.17.1.8). Catalysed by 4-hydroxy-tetrahydrodipicolinate reductase: BLGT_02905. Alternatively: 2,3,4,5-Tetrahydrodipicolinate + NADP+ + H2O <=> (2S,4S)-4-Hydroxy-2,3,4,5-tetrahydrodipicolinate + NADPH + H+ (R04199, EC 1.17.1.8). Catalysed by 4-hydroxy-tetrahydrodipicolinate reductase: BLGT_02905.
Step 5: 2,3,4,5-Tetrahydrodipicolinate <=> N-Succinyl-2-L-amino-6-oxoheptanedioate. Succinyl-CoA + 2,3,4,5-Tetrahydrodipicolinate + H2O <=> CoA + N-Succinyl-2-L-amino-6-oxoheptanedioate (R04365, EC 2.3.1.117). Catalysed by 2,3,4,5-tetrahydropyridine-2,6-dicarboxylate N-succinyltransferase: BLGT_08130.
Step 6: N-Succinyl-2-L-amino-6-oxoheptanedioate <=> N-Succinyl-LL-2,6-diaminoheptanedioate. N-Succinyl-LL-2,6-diaminoheptanedioate + 2-Oxoglutarate <=> N-Succinyl-2-L-amino-6-oxoheptanedioate + L-Glutamate (R04475, EC 2.6.1.17). Catalysed by acetylornithine/N-succinyldiaminopimelate aminotransferase: BLGT_03655.
Step 7: N-Succinyl-LL-2,6-diaminoheptanedioate <=> LL-2,6-Diaminoheptanedioate. N-Succinyl-LL-2,6-diaminoheptanedioate + H2O <=> Succinate + LL-2,6-Diaminoheptanedioate (R02734, EC 3.5.1.18). Catalysed by succinyl-diaminopimelate desuccinylase: BLGT_04700, BLGT_09435.
Step 8: LL-2,6-Diaminoheptanedioate <=> meso-2,6-Diaminoheptanedioate (R02735, EC 5.1.1.7). Catalysed by diaminopimelate epimerase: BLGT_07285.
Step 9: meso-2,6-Diaminoheptanedioate <=> L-Lysine. meso-2,6-Diaminoheptanedioate <=> L-Lysine + CO2 (R00451, EC 4.1.1.20). Catalysed by diaminopimelate decarboxylase: BLGT_09480.

Methionine biosynthesis, aspartate => homoserine => methionine (module M00017, complete in this genome):
Step 1: L-Aspartate <=> 4-Phospho-L-aspartate. Reaction R00480 (BLGT_01005), as in step 1 of module M00016.
Step 2: 4-Phospho-L-aspartate <=> L-Aspartate 4-semialdehyde. Reaction R02291 (BLGT_01015), as in step 2 of module M00016.
Step 3: L-Aspartate 4-semialdehyde <=> L-Homoserine. L-Homoserine + NAD+ <=> L-Aspartate 4-semialdehyde + NADH + H+ (R01773, EC 1.1.1.3). Catalysed by homoserine dehydrogenase: BLGT_09475. Alternatively: L-Homoserine + NADP+ <=> L-Aspartate 4-semialdehyde + NADPH + H+ (R01775, EC 1.1.1.3). Catalysed by homoserine dehydrogenase: BLGT_09475.
Step 4: L-Homoserine <=> O-Succinyl-L-homoserine. Succinyl-CoA + L-Homoserine <=> CoA + O-Succinyl-L-homoserine (R01777, EC 2.3.1.46). Catalysed by homoserine O-succinyltransferase/O-acetyltransferase: BLGT_01690.
Step 5: O-Succinyl-L-homoserine <=> L-Cystathionine. O-Succinyl-L-homoserine + L-Cysteine <=> L-Cystathionine + Succinate (R03260, EC 2.5.1.48). Catalysed by cystathionine gamma-synthase: BLGT_03095.
Step 6: From the product of step 3: L-Homoserine <=> O-Phospho-L-homoserine. ATP + L-Homoserine <=> ADP + O-Phospho-L-homoserine (R01771, EC 2.7.1.39). Catalysed by homoserine kinase: BLGT_09470.
Step 7: O-Phospho-L-homoserine <=> L-Cystathionine. Reaction R13363.
Step 8: L-Cystathionine <=> L-Homocysteine. L-Cystathionine + H2O <=> L-Homocysteine + Ammonia + Pyruvate (R01286, EC 4.4.1.13). Catalysed by cysteine-S-conjugate beta-lyase: BLGT_07330; cysteine-S-conjugate beta-lyase: BLGT_07900, BLGT_09505.
Step 9: L-Homocysteine <=> L-Methionine. 5-Methyltetrahydropteroyltri-L-glutamate + L-Homocysteine <=> Tetrahydropteroyltri-L-glutamate + L-Methionine (R04405, EC 2.1.1.14). Catalysed by 5-methyltetrahydropteroyltriglutamate--homocysteine methyltransferase: BLGT_05060.

De novo pyrimidine biosynthesis, glutamine (+ PRPP) => UMP (module M00051, complete in this genome):
Step 1: L-Glutamine <=> Carbamoyl phosphate. 2 ATP + L-Glutamine + HCO3- + H2O <=> 2 ADP + Orthophosphate + L-Glutamate + Carbamoyl phosphate (R00575, EC 6.3.5.5). Catalysed by carbamoyl-phosphate synthase large subunit: BLGT_07380; carbamoyl-phosphate synthase small subunit: BLGT_07385.
Step 2: Carbamoyl phosphate <=> N-Carbamoyl-L-aspartate. Carbamoyl phosphate + L-Aspartate <=> Orthophosphate + N-Carbamoyl-L-aspartate (R01397, EC 2.1.3.2). Catalysed by aspartate carbamoyltransferase catalytic subunit: BLGT_05080; aspartate carbamoyltransferase regulatory subunit: BLGT_05085.
Step 3: N-Carbamoyl-L-aspartate <=> (S)-Dihydroorotate. (S)-Dihydroorotate + H2O <=> N-Carbamoyl-L-aspartate (R01993, EC 3.5.2.3). Catalysed by dihydroorotase: BLGT_05090.
Step 4: (S)-Dihydroorotate <=> Orotate. (S)-Dihydroorotate + Quinone <=> Orotate + Hydroquinone (R01868, EC 1.3.5.2). Catalysed by dihydroorotate dehydrogenase: BLGT_02595. Alternatively: (S)-Dihydroorotate + NAD+ <=> Orotate + H+ + NADH (R01869, EC 1.3.1.14). Catalysed by dihydroorotate dehydrogenase electron transfer subunit: BLGT_05100; dihydroorotate dehydrogenase (NAD+) catalytic subunit: BLGT_05105.
Step 5: Orotate + 5-Phospho-alpha-D-ribose 1-diphosphate <=> Orotidine 5'-phosphate. Orotidine 5'-phosphate + Diphosphate <=> Orotate + 5-Phospho-alpha-D-ribose 1-diphosphate (R01870, EC 2.4.2.10). Catalysed by orotate phosphoribosyltransferase: BLGT_05110.
Step 6: Orotidine 5'-phosphate <=> UMP. Orotidine 5'-phosphate <=> UMP + CO2 (R00965, EC 4.1.1.23). Catalysed by orotidine-5'-phosphate decarboxylase: BLGT_05095, BLGT_07375.

Citrate cycle, first carbon oxidation, oxaloacetate => 2-oxoglutarate (module M00010, complete in this genome):
Step 1: Oxaloacetate + Acetyl-CoA <=> Citrate. Citrate + CoA <=> Acetyl-CoA + H2O + Oxaloacetate (R00351, EC 2.3.3.1). Catalysed by citrate synthase: gltA (BLGT_08135).
Step 2: Citrate <=> Isocitrate. Citrate <=> cis-Aconitate + H2O (R01325, EC 4.2.1.3). Catalysed by aconitate hydratase A / 2-methylisocitrate dehydratase: BLGT_06450. Then: Isocitrate <=> cis-Aconitate + H2O (R01900, EC 4.2.1.3). Catalysed by aconitate hydratase A / 2-methylisocitrate dehydratase: BLGT_06450. Alternatively: Citrate <=> Isocitrate (R01324, EC 4.2.1.3). Catalysed by aconitate hydratase A / 2-methylisocitrate dehydratase: BLGT_06450.
Step 3: Isocitrate <=> 2-Oxoglutarate. Isocitrate + NADP+ <=> Oxalosuccinate + NADPH + H+ (R01899, EC 1.1.1.42). Catalysed by isocitrate dehydrogenase: BLGT_05780. Then: Oxalosuccinate <=> 2-Oxoglutarate + CO2 (R00268, EC 1.1.1.42). Catalysed by isocitrate dehydrogenase: BLGT_05780. Alternatively: Isocitrate + NADP+ <=> 2-Oxoglutarate + CO2 + NADPH + H+ (R00267, EC 1.1.1.42). Catalysed by isocitrate dehydrogenase: BLGT_05780.

UDP-MurNAc biosynthesis, Fru-6P => UDP-MurNAc (module M00995, complete in this genome):
Step 1: D-Fructose 6-phosphate <=> D-Glucosamine 6-phosphate. L-Glutamine + D-Fructose 6-phosphate <=> L-Glutamate + D-Glucosamine 6-phosphate (R00768, EC 2.6.1.16). Catalysed by glutamine---fructose-6-phosphate transaminase (isomerizing): BLGT_03000.
Step 2: D-Glucosamine 6-phosphate <=> alpha-D-Glucosamine 1-phosphate. alpha-D-Glucosamine 1-phosphate <=> D-Glucosamine 6-phosphate (R02060, EC 5.4.2.10). Catalysed by phosphoglucosamine mutase: BLGT_02940.
Step 3: alpha-D-Glucosamine 1-phosphate <=> N-Acetyl-alpha-D-glucosamine 1-phosphate. Acetyl-CoA + alpha-D-Glucosamine 1-phosphate <=> CoA + N-Acetyl-alpha-D-glucosamine 1-phosphate (R05332, EC 2.3.1.157). Catalysed by bifunctional UDP-N-acetylglucosamine pyrophosphorylase / glucosamine-1-phosphate N-acetyltransferase: glmU (BLGT_04140).
Step 4: N-Acetyl-alpha-D-glucosamine 1-phosphate <=> UDP-N-acetyl-alpha-D-glucosamine. UTP + N-Acetyl-alpha-D-glucosamine 1-phosphate <=> Diphosphate + UDP-N-acetyl-alpha-D-glucosamine (R00416, EC 2.7.7.23). Catalysed by bifunctional UDP-N-acetylglucosamine pyrophosphorylase / glucosamine-1-phosphate N-acetyltransferase: glmU.
Step 5: UDP-N-acetyl-alpha-D-glucosamine <=> UDP-N-acetyl-3-(1-carboxyvinyl)-D-glucosamine. Phosphoenolpyruvate + UDP-N-acetyl-alpha-D-glucosamine <=> UDP-N-acetyl-3-(1-carboxyvinyl)-D-glucosamine + Orthophosphate (R00660, EC 2.5.1.7). Catalysed by UDP-N-acetylglucosamine 1-carboxyvinyltransferase: BLGT_09510.
Step 6: UDP-N-acetyl-3-(1-carboxyvinyl)-D-glucosamine <=> UDP-N-acetylmuramate. UDP-N-acetylmuramate + NAD+ <=> UDP-N-acetyl-3-(1-carboxyvinyl)-D-glucosamine + NADH + H+ (R03191, EC 1.3.1.98). Catalysed by UDP-N-acetylmuramate dehydrogenase: BLGT_09130. Alternatively: UDP-N-acetylmuramate + NADP+ <=> UDP-N-acetyl-3-(1-carboxyvinyl)-D-glucosamine + NADPH + H+ (R03192, EC 1.3.1.98). Catalysed by UDP-N-acetylmuramate dehydrogenase: BLGT_09130.

Glycolysis, core module involving three-carbon compounds (module M00002, complete in this genome):
Step 1: Glycerone phosphate <=> D-Glyceraldehyde 3-phosphate. D-Glyceraldehyde 3-phosphate <=> Glycerone phosphate (R01015, EC 5.3.1.1). Catalysed by triosephosphate isomerase (TIM): BLGT_05610.
Step 2: D-Glyceraldehyde 3-phosphate <=> 3-Phospho-D-glyceroyl phosphate. D-Glyceraldehyde 3-phosphate + Orthophosphate + NAD+ <=> 3-Phospho-D-glyceroyl phosphate + NADH + H+ (R01061, EC 1.2.1.12). Catalysed by glyceraldehyde 3-phosphate dehydrogenase (phosphorylating): BLGT_06615.
Step 3: 3-Phospho-D-glyceroyl phosphate <=> 3-Phospho-D-glycerate. ATP + 3-Phospho-D-glycerate <=> ADP + 3-Phospho-D-glyceroyl phosphate (R01512, EC 2.7.2.3). Catalysed by phosphoglycerate kinase: pgk (BLGT_05615).
Step 4: 3-Phospho-D-glycerate <=> 2-Phospho-D-glycerate. 2-Phospho-D-glycerate <=> 3-Phospho-D-glycerate (R01518, EC 5.4.2.11). Catalysed by 2,3-bisphosphoglycerate-dependent phosphoglycerate mutase: BLGT_06185, gpmA (BLGT_08595).
Step 5: 2-Phospho-D-glycerate <=> Phosphoenolpyruvate. 2-Phospho-D-glycerate <=> Phosphoenolpyruvate + H2O (R00658, EC 4.2.1.11). Catalysed by enolase 1/2/3: eno (BLGT_03845).
Step 6: Phosphoenolpyruvate <=> Pyruvate. ATP + Pyruvate <=> ADP + Phosphoenolpyruvate (R00200, EC 2.7.1.40). Catalysed by pyruvate kinase: BLGT_04020.

Ornithine biosynthesis, glutamate => ornithine (module M00028, complete in this genome):
Step 1: L-Glutamate <=> N-Acetyl-L-glutamate. Acetyl-CoA + L-Glutamate <=> CoA + N-Acetyl-L-glutamate (R00259, EC 2.3.1.1). Catalysed by glutamate N-acetyltransferase / amino-acid N-acetyltransferase: BLGT_03645.
Step 2: N-Acetyl-L-glutamate <=> N-Acetyl-L-glutamate 5-phosphate. ATP + N-Acetyl-L-glutamate <=> ADP + N-Acetyl-L-glutamate 5-phosphate (R02649, EC 2.7.2.8). Catalysed by acetylglutamate kinase: BLGT_03650.
Step 3: N-Acetyl-L-glutamate 5-phosphate <=> N-Acetyl-L-glutamate 5-semialdehyde. N-Acetyl-L-glutamate 5-semialdehyde + Orthophosphate + NADP+ <=> N-Acetyl-L-glutamate 5-phosphate + NADPH + H+ (R03443, EC 1.2.1.38). Catalysed by N-acetyl-gamma-glutamyl-phosphate reductase: BLGT_03640.
Step 4: N-Acetyl-L-glutamate 5-semialdehyde <=> N-Acetylornithine. N-Acetylornithine + 2-Oxoglutarate <=> N-Acetyl-L-glutamate 5-semialdehyde + L-Glutamate (R02283, EC 2.6.1.11). Catalysed by acetylornithine/N-succinyldiaminopimelate aminotransferase: BLGT_03655.
Step 5: N-Acetylornithine <=> L-Ornithine. N-Acetylornithine + L-Glutamate <=> L-Ornithine + N-Acetyl-L-glutamate (R02282, EC 2.3.1.35). Catalysed by glutamate N-acetyltransferase / amino-acid N-acetyltransferase: BLGT_03645.

Methionine degradation (module M00035, complete in this genome):
Step 1: L-Methionine <=> S-Adenosyl-L-methionine. Orthophosphate + Diphosphate + S-Adenosyl-L-methionine <=> ATP + L-Methionine + H2O (R00177, EC 2.5.1.6). Catalysed by S-adenosylmethionine synthetase: BLGT_07880.
Step 2: S-Adenosyl-L-methionine <=> S-Adenosyl-L-homocysteine. S-Adenosyl-L-methionine + DNA cytosine <=> S-Adenosyl-L-homocysteine + 5-Methylcytosine in DNA (R04858, EC 2.1.1.37). Catalysed by DNA (cytosine-5)-methyltransferase 1: BLGT_06025.
Step 3: S-Adenosyl-L-homocysteine <=> L-Homocysteine. S-Adenosyl-L-homocysteine + H2O <=> Adenosine + L-Homocysteine (R00192, EC 3.13.2.1). Catalysed by adenosylhomocysteinase: BLGT_03385.
Step 4: L-Serine + L-Homocysteine <=> L-Cystathionine. L-Serine + L-Homocysteine <=> L-Cystathionine + H2O (R01290, EC 4.2.1.22). Catalysed by cystathionine beta-synthase: BLGT_03090.

C1-unit interconversion, prokaryotes (module M00140, complete in this genome):
Step 1: Tetrahydrofolate <=> 5,10-Methylenetetrahydrofolate. 5,10-Methylenetetrahydrofolate + Glycine + H2O <=> Tetrahydrofolate + L-Serine (R00945, EC 2.1.2.1). Catalysed by glycine hydroxymethyltransferase: BLGT_03795.
Step 2: 5,10-Methylenetetrahydrofolate <=> 5,10-Methenyltetrahydrofolate. 5,10-Methylenetetrahydrofolate + NADP+ <=> 5,10-Methenyltetrahydrofolate + NADPH (R01220, EC 1.5.1.5). Catalysed by methylenetetrahydrofolate dehydrogenase (NADP+) / methenyltetrahydrofolate cyclohydrolase: BLGT_03995.
Step 3: 5,10-Methenyltetrahydrofolate <=> 10-Formyltetrahydrofolate. 5,10-Methenyltetrahydrofolate + H2O <=> 10-Formyltetrahydrofolate + H+ (R01655, EC 3.5.4.9). Catalysed by methylenetetrahydrofolate dehydrogenase (NADP+) / methenyltetrahydrofolate cyclohydrolase: BLGT_03995.
Step 4: 10-Formyltetrahydrofolate <=> Tetrahydrofolate. Tetrahydrofolate + Formate + ATP <=> ADP + Orthophosphate + 10-Formyltetrahydrofolate (R00943, EC 6.3.4.3). Catalysed by formate--tetrahydrofolate ligase: BLGT_01085.

UDP-Glc biosynthesis, Glc => UDP-Glc (module M00549, complete in this genome):
Step 1: alpha-D-Glucose <=> alpha-D-Glucose 6-phosphate. ATP + alpha-D-Glucose <=> ADP + alpha-D-Glucose 6-phosphate (R01786, EC 2.7.1.2). Catalysed by glucokinase: BLGT_06750, BLGT_08395. Alternatively: Polyphosphate + alpha-D-Glucose <=> Polyphosphate + alpha-D-Glucose 6-phosphate (R02189, EC 2.7.1.63). Catalysed by polyphosphate glucokinase: BLGT_07500.
Step 2: alpha-D-Glucose 6-phosphate <=> D-Glucose 1-phosphate. D-Glucose 1-phosphate <=> alpha-D-Glucose 6-phosphate (R00959, EC 5.4.2.2). Catalysed by phosphoglucomutase: BLGT_08725.
Step 3: D-Glucose 1-phosphate <=> UDP-glucose. UTP + D-Glucose 1-phosphate <=> Diphosphate + UDP-glucose (R00289, EC 2.7.7.9). Catalysed by UTP--glucose-1-phosphate uridylyltransferase: BLGT_05435.

Galactose degradation, Leloir pathway, galactose => alpha-D-glucose-1P (module M00632, complete in this genome):
Step 1: D-Galactose <=> alpha-D-Galactose (R10619, EC 5.1.3.3). Catalysed by aldose 1-epimerase: BLGT_06660, BLGT_06665.
Step 2: alpha-D-Galactose <=> alpha-D-Galactose 1-phosphate. ATP + alpha-D-Galactose <=> ADP + alpha-D-Galactose 1-phosphate (R01092, EC 2.7.1.6). Catalysed by galactokinase: BLGT_02610.
Step 3: alpha-D-Galactose 1-phosphate + UDP-glucose <=> UDP-alpha-D-galactose + D-Glucose 1-phosphate. UDP-glucose + alpha-D-Galactose 1-phosphate <=> D-Glucose 1-phosphate + UDP-alpha-D-galactose (R00955, EC 2.7.7.12). Catalysed by UDPglucose--hexose-1-phosphate uridylyltransferase: BLGT_02605, BLGT_08660.
Step 4: UDP-alpha-D-galactose <=> UDP-glucose. UDP-glucose <=> UDP-alpha-D-galactose (R00291, EC 5.1.3.2). Catalysed by UDP-glucose 4-epimerase: BLGT_08510, BLGT_08655.

Leucine biosynthesis, 2-oxoisovalerate => 2-oxoisocaproate (module M00432, complete in this genome):
Step 1: 3-Methyl-2-oxobutanoic acid + Acetyl-CoA <=> alpha-Isopropylmalate. alpha-Isopropylmalate + CoA <=> Acetyl-CoA + 3-Methyl-2-oxobutanoic acid + H2O (R01213, EC 2.3.3.13). Catalysed by 2-isopropylmalate synthase: BLGT_01040.
Step 2: alpha-Isopropylmalate => (2R,3S)-3-Isopropylmalate. alpha-Isopropylmalate <=> 2-Isopropylmaleate + H2O (R03968, EC 4.2.1.33). Catalysed by 3-isopropylmalate/(R)-2-methylmalate dehydratase large subunit: BLGT_09545; 3-isopropylmalate/(R)-2-methylmalate dehydratase small subunit: BLGT_09540. Then: (2R,3S)-3-Isopropylmalate <=> 2-Isopropylmaleate + H2O (R04001, EC 4.2.1.33). Catalysed by 3-isopropylmalate/(R)-2-methylmalate dehydratase large subunit: BLGT_09545; 3-isopropylmalate/(R)-2-methylmalate dehydratase small subunit: BLGT_09540.
Step 3: (2R,3S)-3-Isopropylmalate <=> 4-Methyl-2-oxopentanoate. (2R,3S)-3-Isopropylmalate + NAD+ <=> (2S)-2-Isopropyl-3-oxosuccinate + NADH + H+ (R04426, EC 1.1.1.85). Catalysed by 3-isopropylmalate dehydrogenase: BLGT_02570. Then: 4-Methyl-2-oxopentanoate + CO2 <=> (2S)-2-Isopropyl-3-oxosuccinate (R01652). Non-enzymatic.

Serine biosynthesis, glycerate-3P => serine (module M00020, complete in this genome):
Step 1: 3-Phospho-D-glycerate <=> 3-Phosphonooxypyruvate. 3-Phospho-D-glycerate + NAD+ <=> 3-Phosphonooxypyruvate + NADH + H+ (R01513, EC 1.1.1.95). Catalysed by D-3-phosphoglycerate dehydrogenase / 2-oxoglutarate reductase: BLGT_06920.
Step 2: 3-Phosphonooxypyruvate <=> O-Phospho-L-serine. O-Phospho-L-serine + 2-Oxoglutarate <=> 3-Phosphonooxypyruvate + L-Glutamate (R04173, EC 2.6.1.52). Catalysed by phosphoserine aminotransferase: BLGT_08575.
Step 3: O-Phospho-L-serine <=> L-Serine. O-Phospho-L-serine + H2O <=> L-Serine + Orthophosphate (R00582, EC 3.1.3.3). Catalysed by phosphoserine phosphatase: BLGT_07850.

Proline biosynthesis, glutamate => proline (module M00015, complete in this genome):
Step 1: L-Glutamate <=> L-Glutamyl 5-phosphate. ATP + L-Glutamate <=> ADP + L-Glutamyl 5-phosphate (R00239, EC 2.7.2.11). Catalysed by glutamate 5-kinase: BLGT_09410.
Step 2: L-Glutamyl 5-phosphate <=> L-Glutamate 5-semialdehyde. L-Glutamate 5-semialdehyde + Orthophosphate + NADP+ <=> L-Glutamyl 5-phosphate + NADPH + H+ (R03313, EC 1.2.1.41). Catalysed by glutamate-5-semialdehyde dehydrogenase: BLGT_03800.
Step 3: L-Glutamate 5-semialdehyde <=> (S)-1-Pyrroline-5-carboxylate. L-Glutamate 5-semialdehyde <=> (S)-1-Pyrroline-5-carboxylate + H2O (R03314). Non-enzymatic.
Step 4: (S)-1-Pyrroline-5-carboxylate <=> L-Proline. L-Proline + NADP+ <=> (S)-1-Pyrroline-5-carboxylate + NADPH + H+ (R01251, EC 1.5.1.2). Catalysed by pyrroline-5-carboxylate reductase: BLGT_04395.

Arginine biosynthesis, ornithine => arginine (module M00844, complete in this genome):
Step 1: Carbamoyl phosphate + L-Ornithine <=> L-Citrulline. Carbamoyl phosphate + L-Ornithine <=> Orthophosphate + L-Citrulline (R01398, EC 2.1.3.3). Catalysed by ornithine carbamoyltransferase: BLGT_03660.
Step 2: L-Citrulline + L-Aspartate <=> N-(L-Arginino)succinate. ATP + L-Citrulline + L-Aspartate <=> AMP + Diphosphate + N-(L-Arginino)succinate (R01954, EC 6.3.4.5). Catalysed by argininosuccinate synthase: BLGT_03670.
Step 3: N-(L-Arginino)succinate <=> L-Arginine + Fumarate. N-(L-Arginino)succinate <=> Fumarate + L-Arginine (R01086, EC 4.3.2.1). Catalysed by argininosuccinate lyase: BLGT_03675.

Phosphate acetyltransferase-acetate kinase pathway, acetyl-CoA => acetate (module M00579, complete in this genome):
Step 1: Acetyl-CoA <=> Acetyl phosphate. Acetyl-CoA + Orthophosphate <=> CoA + Acetyl phosphate (R00230, EC 2.3.1.8). Catalysed by phosphate acetyltransferase: BLGT_04115.
Step 2: Acetyl phosphate <=> Acetate. ATP + Acetate <=> ADP + Acetyl phosphate (R00315, EC 2.7.2.1). Catalysed by acetate kinase: BLGT_04110.

Tetrahydrofolate biosynthesis, GTP => THF (module M00126, partly present):
Step 1: GTP <=> Formamidopyrimidine nucleoside triphosphate. GTP + H2O <=> Formamidopyrimidine nucleoside triphosphate (R00428, EC 3.5.4.16). Catalysed by GTP cyclohydrolase IA: BLGT_08430.
Step 2: Formamidopyrimidine nucleoside triphosphate <=> 2,5-Diaminopyrimidine nucleoside triphosphate. Formamidopyrimidine nucleoside triphosphate + H2O <=> 2,5-Diaminopyrimidine nucleoside triphosphate + Formate (R05046, EC 3.5.4.16). Catalysed by GTP cyclohydrolase IA: BLGT_08430.
Step 3: 2,5-Diaminopyrimidine nucleoside triphosphate <=> 2,5-Diamino-6-(5'-triphosphoryl-3',4'-trihydroxy-2'-oxopentyl)-amino-4-oxopyrimidine (R05048, EC 3.5.4.16). Catalysed by GTP cyclohydrolase IA: BLGT_08430.
Step 4: 2,5-Diamino-6-(5'-triphosphoryl-3',4'-trihydroxy-2'-oxopentyl)-amino-4-oxopyrimidine <=> 7,8-Dihydroneopterin 3'-triphosphate. 7,8-Dihydroneopterin 3'-triphosphate + H2O <=> 2,5-Diamino-6-(5'-triphosphoryl-3',4'-trihydroxy-2'-oxopentyl)-amino-4-oxopyrimidine (R04639, EC 3.5.4.16). Catalysed by GTP cyclohydrolase IA: BLGT_08430.
Step 5: 7,8-Dihydroneopterin 3'-triphosphate <=> Dihydroneopterin phosphate. Reaction R04638.
Step 6: Dihydroneopterin phosphate <=> 7,8-Dihydroneopterin. Reaction R04621.
Step 7: 7,8-Dihydroneopterin <=> 6-(Hydroxymethyl)-7,8-dihydropterin. 7,8-Dihydroneopterin <=> Glycolaldehyde + 6-(Hydroxymethyl)-7,8-dihydropterin (R03504, EC 4.1.2.25). Catalysed by dihydroneopterin aldolase / 2-amino-4-hydroxy-6-hydroxymethyldihydropteridine diphosphokinase: BLGT_08420.
